One subsystem of Lactobacillus rhamnosus strain Lr138 (Tjmoutinho/Lactobacillus), a genome-scale metabolic model of Lacticaseibacillus rhamnosus: 3 reactions and 2 genes.
The model file names no subsystems; reactions are grouped by the subsystem or pathway that their identifiers have in BiGG, VMH, KEGG or MetaCyc, so a group may be only a fragment of its pathway.

1. ATP:riboflavin 5'-phosphotransferase, EC 2.7.1.26
   ATP + Riboflavin <=> ADP + FMN + H+  (cytosol)
   Genes: 47715_.SBML_DOT__peg_._69 and 47715_.SBML_DOT__peg_._69

2. ATP:FMN adenylyltransferase, EC 2.7.7.2
   ATP + FMN => PPi + FAD  (cytosol)
   Genes: 47715_.SBML_DOT__peg_._69 and 47715_.SBML_DOT__peg_._69

3. 2,5-Diamino-6-hydroxy-4-(5-phosphoribosylamino)-pyrimidine 2-aminohydrolase, EC 3.5.4.26
   H2O + H+ + 2,5-Diamino-6-(5'-phosphoribosylamino)-4-pyrimidineone => NH3 + 5-Amino-6--5-phosphoribosylaminouracil  (cytosol)
   Genes: 47715_.SBML_DOT__peg_._1152

Subsystem: Riboflavin metabolism